Lactobacillus hilgardii DSM 20176 = ATCC 8290 (Tjmoutinho/Lactobacillus): Folate biosynthesis
Organism: Lentilactobacillus hilgardii DSM 20176 = ATCC 8290
11 reactions and 9 genes.
The model file names no subsystems; reactions are grouped by the subsystem or pathway that their identifiers have in BiGG, VMH, KEGG or MetaCyc, so a group may be only a fragment of its pathway.

1. 2-amino-4-hydroxy-6-hydroxymethyl-7,8-dihydropteridine-diphosphate:4-aminobenzoate 2-amino-4-hydroxydihydropteridine-6-methenyltransferase (rxn02201_c), EC 2.5.1.15
   ABEE + 2-Amino-4-hydroxy-6-hydroxymethyl-7-8-dihydropteridinediphosphate => PPi + H+ + Dihydropteroate  (cytosol)
   Genes: 1423757_._3_._peg_._1678 or 1423757_._3_._peg_._2438

2. 2-amino-4-hydroxy-6-hydroxymethyl-7,8-dihydropteridine:4-aminobenzoate 2-amino-4-hydroxydihydropteridine-6-methenyltransferase (rxn02200_c), EC 2.5.1.15
   ABEE + 6-hydroxymethyl dihydropterin <=> H2O + Dihydropteroate  (cytosol)
   Genes: 1423757_._3_._peg_._1678 or 1423757_._3_._peg_._2438

3. 7,8-dihydropteroate:L-glutamate ligase (ADP-forming) (rxn01603_c), EC 6.3.2.12, 6.3.2.17
   ATP + L-Glutamate + Dihydropteroate => ADP + Phosphate + H+ + Dihydrofolate  (cytosol)
   Genes: (1423757_._3_._peg_._1676 or 1423757_._3_._peg_._1677 or 1423757_._3_._peg_._847) and (1423757_._3_._peg_._1676 or 1423757_._3_._peg_._1677 or 1423757_._3_._peg_._847)

4. chorismate:L-glutamine aminotransferase (rxn01257_c), EC 2.6.1.85
   L-Glutamine + Chorismate <=> L-Glutamate + ADC  (cytosol)
   Genes: 1423757_._3_._peg_._1131

5. Tetrahydrofolate:L-glutamate gamma-ligase (ADP-forming) (rxn00689_c), EC 6.3.2.17
   ATP + L-Glutamate + Tetrahydrofolate => ADP + Phosphate + H+ + THF-L-glutamate  (cytosol)
   Genes: (1423757_._3_._peg_._1676 or 1423757_._3_._peg_._1677 or 1423757_._3_._peg_._847) and (1423757_._3_._peg_._1676 or 1423757_._3_._peg_._1677 or 1423757_._3_._peg_._847)

6. GTP 8,9-hydrolase (rxn00302_c), EC 3.5.4.16
   H2O + GTP => Formamidopyrimidine nucleoside triphosphate  (cytosol)
   Genes: 1423757_._3_._peg_._1675

7. formamidopyrimidine nucleoside triphosphate amidohydrolase (rxn03419_c), EC 3.5.4.16
   H2O + Formamidopyrimidine nucleoside triphosphate <=> Formate + H+ + 2,5-Diaminopyrimidine nucleoside triphosphate  (cytosol)
   Genes: 1423757_._3_._peg_._1675

8. 2,5-Diaminopyrimidine nucleoside triphosphate mutase (rxn03421_c), EC 3.5.4.16
   2,5-Diaminopyrimidine nucleoside triphosphate <=> 2,5-Diamino-6-(5'-triphosphoryl-3',4'-trihydroxy-2'-oxopentyl)- amino-4-oxopyrimidine  (cytosol)
   Genes: 1423757_._3_._peg_._1675

9. 2-Amino-4-hydroxy-6-(erythro-1,2,3-trihydroxypropyl) dihydropteridine triphosphate hydrolase (rxn03174_c), EC 3.5.4.16
   2,5-Diamino-6-(5'-triphosphoryl-3',4'-trihydroxy-2'-oxopentyl)- amino-4-oxopyrimidine => H2O + 7,8-Dihydroneopterin 3'-triphosphate  (cytosol)
   Genes: 1423757_._3_._peg_._1675

10. 2-Amino-4-hydroxy-6-(erythro-1,2,3-trihydroxypropyl) dihydropteridine triphosphate phosphohydrolase (alkaline optimum) (rxn03167_c), EC 3.1.3.1
   3 H2O + 7,8-Dihydroneopterin 3'-triphosphate => 3 Phosphate + 3 H+ + Dihydroneopterin  (cytosol)
   Genes: 1423757_._3_._peg_._1368

11. 2-amino-4-hydroxy-6-(D-erythro-1,2,3-trihydroxypropyl)-7,8-dihydropteridine glycolaldehyde-lyase (rxn02504_c), EC 4.1.2.25
   Dihydroneopterin <=> Glycolaldehyde + 6-hydroxymethyl dihydropterin  (cytosol)
   Genes: 1423757_._3_._peg_._1674

Genes: 1423757_._3_._peg_._1678, 1423757_._3_._peg_._2438, 1423757_._3_._peg_._1674, 1423757_._3_._peg_._1675, 1423757_._3_._peg_._1368, 1423757_._3_._peg_._1131, 1423757_._3_._peg_._1676, 1423757_._3_._peg_._1677, 1423757_._3_._peg_._847